# Degradation of aromatic compounds - Halorussus vallis
KEGG pathway haxy01220
Organism: Halorussus vallis (Prokaryotes > Archaea > Methanobacteriota > Halorussus)
The steps and any description are KEGG's general ones. This genome's genes are matched to them by orthology.
Class: Pathway map

Reactions
* Catechol => 2-Hydroxymuconate semialdehyde. Catechol + Oxygen <=> 2-Hydroxymuconate semialdehyde (R00816, EC 1.13.11.2). Catalysed by catechol 2,3-dioxygenase: NGM07_13325, NGM07_15880.
* 4-Methylcatechol => 2-Hydroxy-5-methyl-cis,cis-muconic semialdehyde. 4-Methylcatechol + Oxygen <=> 2-Hydroxy-5-methyl-cis,cis-muconic semialdehyde (R05295, EC 1.13.11.2). Catalysed by catechol 2,3-dioxygenase: NGM07_13325, NGM07_15880.
* trans-3-Hydroxycinnamate => trans-2,3-Dihydroxycinnamate. trans-3-Hydroxycinnamate + Oxygen + NADH + H+ <=> trans-2,3-Dihydroxycinnamate + H2O + NAD+ (R06787, EC 1.14.13.127). Catalysed by 3-(3-hydroxy-phenyl)propionate hydroxylase: NGM07_21725.
* 2,3-Dihydroxytoluene => 2-Hydroxy-6-keto-2,4-heptadienoate. 2,3-Dihydroxytoluene + Oxygen <=> 2-Hydroxy-6-keto-2,4-heptadienoate (R04089, EC 1.13.11.2). Catalysed by catechol 2,3-dioxygenase: NGM07_13325, NGM07_15880.
* 3-Vinylcatechol => 2-Hydroxy-6-oxoocta-2,4,7-trienoate. 3-Vinylcatechol + Oxygen <=> 2-Hydroxy-6-oxoocta-2,4,7-trienoate (R05404, EC 1.13.11.2). Catalysed by catechol 2,3-dioxygenase: NGM07_13325, NGM07_15880.
* 3-(3-Hydroxyphenyl)propanoic acid => 3-(2,3-Dihydroxyphenyl)propanoate. 3-(3-Hydroxyphenyl)propanoic acid + Oxygen + NADH + H+ <=> 3-(2,3-Dihydroxyphenyl)propanoate + H2O + NAD+ (R06786, EC 1.14.13.127). Catalysed by 3-(3-hydroxy-phenyl)propionate hydroxylase: NGM07_21725.
